Pathway: Tryptophan metabolism - Brucella suis bv. 2 Bs364CITA
KEGG pathway bsuc00380
Organism: Brucella suis bv. 2 Bs364CITA (Prokaryotes > Bacteria > Alphaproteobacteria > Brucella)
Derived from the reference map by orthology, which does not show that the pathway is active here.
Class: Metabolism > Amino acid metabolism

[Reactions]
3-Hydroxyanthranilate => Cinnavalininate. 2 3-Hydroxyanthranilate + 4 Oxygen <=> Cinnavalininate + 2 Superoxide + 2 Hydrogen peroxide + 2 H+ (R02670, EC 1.11.1.6). Catalysed by catalase: BSSP2_II0317.
Indole-3-acetaldehyde => Indole-3-acetate. Indole-3-acetaldehyde + NAD+ + H2O <=> Indole-3-acetate + NADH + H+ (R02678, EC 1.2.1.3). Catalysed by aldehyde dehydrogenase (NAD+): BSSP2_II0623, BSSP2_II0978.
(Indol-3-yl)acetamide => Indole-3-acetate. (Indol-3-yl)acetamide + H2O <=> Indole-3-acetate + Ammonia (R03096, EC 3.5.1.4). Catalysed by amidase: BSSP2_II0065, BSSP2_II1067.
2-Oxoadipate => Glutaryl-CoA. 2-Oxoadipate + CoA + NAD+ <=> Glutaryl-CoA + CO2 + NADH + H+ (R01933, EC 1.2.1.-). Catalysed by dihydrolipoyl dehydrogenase: lpdA-1 (BSSP2_I1146), lpdA (BSSP2_I1725), BSSP2_II0487; 2-oxoglutarate dehydrogenase E2 component (dihydrolipoamide succinyltransferase): sucB (BSSP2_I1729).
Glutaryl-CoA => Crotonoyl-CoA. Glutaryl-CoA + Electron-transferring flavoprotein <=> Crotonoyl-CoA + Reduced electron-transferring flavoprotein + CO2 (R02488, EC 1.3.8.6). Catalysed by glutaryl-CoA dehydrogenase: BSSP2_I1106.
Crotonoyl-CoA => (S)-3-Hydroxybutanoyl-CoA. (S)-3-Hydroxybutanoyl-CoA <=> Crotonoyl-CoA + H2O (R03026, EC 4.2.1.17). Catalysed by enoyl-CoA hydratase: BSSP2_I1989, BSSP2_II0188, BSSP2_II1051; 3-hydroxyacyl-CoA dehydrogenase / enoyl-CoA hydratase / 3-hydroxybutyryl-CoA epimerase: BSSP2_II0745.
(S)-3-Hydroxybutanoyl-CoA => Acetoacetyl-CoA. (S)-3-Hydroxybutanoyl-CoA + NAD+ <=> Acetoacetyl-CoA + NADH + H+ (R01975, EC 1.1.1.35). Catalysed by 3-hydroxyacyl-CoA dehydrogenase / enoyl-CoA hydratase / 3-hydroxybutyryl-CoA epimerase: BSSP2_II0745.
Acetoacetyl-CoA => Acetyl-CoA. 2 Acetyl-CoA <=> CoA + Acetoacetyl-CoA (R00238, EC 2.3.1.9). Catalysed by acetyl-CoA C-acetyltransferase: BSSP2_II0411, BSSP2_II0746, phbA-1 (BSSP2_II1215).
5-Hydroxyindoleacetaldehyde => 5-Hydroxyindoleacetate. 5-Hydroxyindoleacetaldehyde + NAD+ + H2O <=> 5-Hydroxyindoleacetate + H+ + NADH (R04903, EC 1.2.1.3). Catalysed by aldehyde dehydrogenase (NAD+): BSSP2_II0623, BSSP2_II0978.

[Compounds on the reference map, across all species]
Acetyl-CoA; L-Tryptophan; Anthranilate; 2-Oxoadipate; L-Kynurenine; Indolepyruvate; Acetoacetyl-CoA; Tryptamine; Indole; Glutaryl-CoA; 3-Hydroxyanthranilate; Indole-3-acetaldehyde; 5-Hydroxy-L-tryptophan; Serotonin; Crotonoyl-CoA; Indole-3-acetate; Indole-3-ethanol; N-Acetylserotonin; 7,8-Dihydroxykynurenate; (S)-3-Hydroxybutanoyl-CoA; 7,8-Dihydro-7,8-dihydroxykynurenate; 4-(2-Aminophenyl)-2,4-dioxobutanoate; Melatonin; 4-Hydroxy-2-quinolinecarboxylic acid; 2-Aminophenol; 2-Aminophenoxazin-3-one; N-Acetylisatin; 2-Aminomuconate; N-Acetylindoxyl; Xanthurenic acid; (Indol-3-yl)acetamide; L-Formylkynurenine; 2,3-Dihydroxyindole; Indole-3-acetaldehyde oxime; 3-Indoleacetonitrile; 3-Hydroxy-L-kynurenine; (Indol-3-yl)glycolaldehyde; gamma-Oxalocrotonate; 2-Formylaminobenzaldehyde; Quinolinate; 2-Aminomuconate semialdehyde; 2-Amino-3-carboxymuconate semialdehyde; 5-Hydroxyindoleacetaldehyde; 5-Hydroxyindoleacetate; 3-Hydroxykynurenamine; 4,8-Dihydroxyquinoline; 5-Hydroxykynurenamine; 4,6-Dihydroxyquinoline; Cinnavalininate; 5-(3'-Carboxy-3'-oxopropenyl)-4,6-dihydroxypicolinate; Formyl-N-acetyl-5-methoxykynurenamine; 6-Hydroxymelatonin; 3-Methylindolepyruvate; 4-(2-Amino-3-hydroxyphenyl)-2,4-dioxobutanoate; 5-Hydroxyindolepyruvate; Formyl-5-hydroxykynurenamine; 5-Hydroxy-N-formylkynurenine; 5-Hydroxykynurenine; 4-(2-Amino-5-hydroxyphenyl)-2,4-dioxobutanoate; Formylanthranilate; 5-(2'-Formylethyl)-4,6-dihydroxypicolinate; 5-(2'-Carboxyethyl)-4,6-dihydroxypicolinate; 5-(3'-Carboxy-3'-oxopropyl)-4,6-dihydroxypicolinate; Indoxyl; 5-Methoxytryptamine; 5-Methoxyindoleacetate; 6-Hydroxykynurenate; 8-Methoxykynurenate; 3-Methoxyanthranilate; 5-Hydroxyindoleacetylglycine; 3-Methyldioxyindole; 2-Formaminobenzoylacetate; Glucobrassicin; N-Methylserotonin; N-Methyltryptamine; Skatole; Picolinic acid; Indolylmethylthiohydroximate; Indolylmethyl-desulfoglucosinolate; S-(Indolylmethylthiohydroximoyl)-L-cysteine; N-Hydroxyl-tryptamine; (R)-(Indol-3-yl)lactate; 2-Oxoindole-3-acetate; Didemethylasterriquinone D

[Related pathways]
Glycolysis / Gluconeogenesis; Benzoate degradation; Phenylalanine, tyrosine and tryptophan biosynthesis; Aminobenzoate degradation; Nicotinate and nicotinamide metabolism
